One subsystem of model_synecho (BioSystemsUM/biomeneco), a genome-scale metabolic model of an organism or community that the file does not name: 139 reactions and 103 genes.

1. ATP + Sulfate + H+ => Adenylyl sulfate + Diphosphate, EC 2.7.7.4
   ATP + H+ + Sulfate -> Diphosphate + Adenylyl sulfate  (cytoplasmic)
   Genes: WP_010872955.1

2. ATP + Adenylyl sulfate <=> ADP + 3'-Phosphoadenylyl sulfate, EC 2.7.1.25
   ATP + Adenylyl sulfate <-> ADP + 3'-Phosphoadenylyl sulfate + H+  (cytoplasmic)
   Genes: WP_010871586.1

3. Thioredoxin + 3'-Phosphoadenylyl sulfate => Thioredoxin disulfide + Sulfite + Adenosine 3',5'-bisphosphate, EC 1.8.4.8
   Thioredoxin + 3'-Phosphoadenylyl sulfate -> Thioredoxin disulfide + Sulfite + Adenosine 3',5'-bisphosphate + H+  (cytoplasmic)
   Genes: WP_010871439.1

4. 6 H+ + Sulfite + 6 Reduced ferredoxin => 3 H2O + Hydrogen sulfide + 6 Oxidized ferredoxin, EC 1.8.7.1
   6 Reduced ferredoxin + Sulfite + 6 H+ -> 6 Oxidized ferredoxin + 3 H2O + Hydrogen sulfide  (cytoplasmic)
   Genes: WP_010871499.1

5. Coenzyme B + Coenzyme M + 2 Reduced ferredoxin + 2 H+ <=> Coenzyme M 7-mercaptoheptanoylthreonine-phosphate heterodisulfide + 2 Oxidized ferredoxin + 2 Hydrogen, EC 1.8.98.5
   Coenzyme B + 2 Reduced ferredoxin + Coenzyme M + 2 H+ <-> 2 Oxidized ferredoxin + Coenzyme M 7-mercaptoheptanoylthreonine-phosphate heterodisulfide + 2 Hydrogen  (cytoplasmic)
   Genes: WP_010873647.1

6. Coenzyme B + Coenzyme M + 2 Reduced ferredoxin + 2 CO2 + 2 H+ <=> Coenzyme M 7-mercaptoheptanoylthreonine-phosphate heterodisulfide + 2 Oxidized ferredoxin + 2 Formate, EC 1.8.98.6
   Coenzyme B + 2 Reduced ferredoxin + 2 CO2 + Coenzyme M + 2 H+ <-> 2 Oxidized ferredoxin + Coenzyme M 7-mercaptoheptanoylthreonine-phosphate heterodisulfide + 2 Formate  (cytoplasmic)
   Genes: WP_010873647.1

7. O-Acetyl-L-serine + Hydrogen sulfide => L-Cysteine + Acetate, EC 2.5.1.65, 2.5.1.47
   O-Acetyl-L-serine + Hydrogen sulfide -> L-Cysteine + Acetate  (cytoplasmic)
   Genes: WP_010871292.1 or WP_014407087.1

8. ATP + Acetate + CoA => AMP + Diphosphate + Acetyl-CoA, EC 6.2.1.1
   Acetate + CoA + ATP -> Diphosphate + AMP + Acetyl-CoA  (cytoplasmic)
   Genes: WP_010873726.1

9. Acetyl-CoA + Orthophosphate <=> CoA + Acetyl phosphate, EC 2.3.1.8
   Orthophosphate + Acetyl-CoA <-> CoA + H+ + Acetyl phosphate  (cytoplasmic)
   Genes: WP_010872337.1

10. ATP + Acetate <=> ADP + Acetyl phosphate, EC 2.7.2.15, 2.7.2.1
   Acetate + ATP <-> ADP + Acetyl phosphate  (cytoplasmic)
   Genes: WP_010871817.1

11. L-Serine + Acetyl-CoA <=> O-Acetyl-L-serine + CoA, EC 2.3.1.30
   L-Serine + Acetyl-CoA <-> O-Acetyl-L-serine + CoA  (cytoplasmic)
   Genes: WP_010872790.1

12. 2 Acetyl-CoA <=> CoA + Acetoacetyl-CoA, EC 2.3.1.9, 2.3.1.16
   2 Acetyl-CoA <-> Acetoacetyl-CoA + CoA  (cytoplasmic)
   Genes: WP_223211359.1

13. ATP + Acetyl-CoA + HCO3- => ADP + Orthophosphate + Malonyl-CoA, EC 6.4.1.2
   ATP + HCO3- + Acetyl-CoA -> ADP + Orthophosphate + Malonyl-CoA + H+  (cytoplasmic)
   Genes: WP_010873525.1

14. H2O + NAD+ + Acetaldehyde <=> NADH + Acetate + 2 H+, EC 1.2.1.5, 1.2.1.3
   NAD+ + H2O + Acetaldehyde <-> Acetate + NADH + 2 H+  (cytoplasmic)
   Genes: WP_010873792.1

15. 2-Phospho-D-glycerate <=> Phosphoenolpyruvate + H2O, EC 4.2.1.11
   2-Phospho-D-glycerate <-> Phosphoenolpyruvate + H2O  (cytoplasmic)
   Genes: WP_010874230.1

16. ATP + H2O + Pyruvate <=> Orthophosphate + AMP + Phosphoenolpyruvate + 2 H+, EC 2.7.9.2
   ATP + H2O + Pyruvate <-> Phosphoenolpyruvate + AMP + Orthophosphate + 2 H+  (cytoplasmic)
   Genes: WP_010873895.1

17. H2O + CO2 + Phosphoenolpyruvate + H+ => Orthophosphate + Oxaloacetate, EC 4.1.1.31
   Phosphoenolpyruvate + CO2 + H2O + H+ -> Orthophosphate + Oxaloacetate  (cytoplasmic)
   Genes: WP_010873013.1

18. L-Aspartate + 2-Oxoglutarate <=> Oxaloacetate + L-Glutamate, EC 2.6.1.1
   L-Aspartate + 2-Oxoglutarate <-> Oxaloacetate + L-Glutamate  (cytoplasmic)
   Genes: WP_010873487.1

19. 2 L-Glutamate + NAD+ <=> L-Glutamine + 2-Oxoglutarate + NADH + H+, EC 1.4.1.14
   NAD+ + 2 L-Glutamate <-> L-Glutamine + NADH + 2-Oxoglutarate + H+  (cytoplasmic)
   Genes: WP_010871407.1

20. 2-Oxoglutarate + L-Glutamine + 2 H+ + 2 Reduced ferredoxin => 2 L-Glutamate + 2 Oxidized ferredoxin, EC 1.4.7.1
   L-Glutamine + 2 Reduced ferredoxin + 2-Oxoglutarate + 2 H+ -> 2 Oxidized ferredoxin + 2 L-Glutamate  (cytoplasmic)
   Genes: WP_010871646.1 or WP_010874175.1

21. L-Glutamate => 4-Aminobutanoate + CO2, EC 4.1.1.15
   L-Glutamate + H+ -> CO2 + 4-Aminobutanoate  (cytoplasmic)
   Genes: WP_010871692.1

22. ATP + L-Glutamate + Ammonia => ADP + Orthophosphate + L-Glutamine, EC 6.3.1.2
   Ammonia + ATP + L-Glutamate -> L-Glutamine + ADP + Orthophosphate + H+  (cytoplasmic)
   Genes: WP_010871683.1 or WP_010873133.1

23. tRNA(Glu) + L-Glutamate + ATP => L-Glutamyl-tRNA(Glu) + Diphosphate + AMP, EC 6.1.1.17, 6.1.1.24
   ATP + tRNA(Glu) + L-Glutamate -> Diphosphate + L-Glutamyl-tRNA(Glu) + AMP  (cytoplasmic)
   Genes: WP_010873656.1

24. L-Glutamyl-tRNA(Glu) + NADPH + H+ => (S)-4-Amino-5-oxopentanoate + tRNA(Glu) + NADP+, EC 1.2.1.70
   NADPH + L-Glutamyl-tRNA(Glu) + H+ -> NADP+ + (S)-4-Amino-5-oxopentanoate + tRNA(Glu)  (cytoplasmic)
   Genes: WP_010872368.1

25. (S)-4-Amino-5-oxopentanoate => 5-Aminolevulinate, EC 5.4.3.8
   (S)-4-Amino-5-oxopentanoate -> 5-Aminolevulinate  (cytoplasmic)
   Genes: WP_010873413.1

26. 2 5-Aminolevulinate => Porphobilinogen + 2 H2O, EC 4.2.1.24
   2 5-Aminolevulinate -> 2 H2O + H+ + Porphobilinogen  (cytoplasmic)
   Genes: WP_010872691.1

27. 4 Porphobilinogen + H2O => Hydroxymethylbilane + 4 Ammonia, EC 2.5.1.61
   H2O + 4 Porphobilinogen -> 4 Ammonia + Hydroxymethylbilane  (cytoplasmic)
   Genes: WP_010872335.1

28. L-Glutamate + NADP+ + H2O <=> 2-Oxoglutarate + Ammonia + NADPH + H+, EC 1.4.1.4, 1.4.1.13, 1.4.1.3
   NADP+ + L-Glutamate + H2O <-> NADPH + Ammonia + 2-Oxoglutarate + H+  (cytoplasmic)
   Genes: WP_010873980.1

29. L-Glutamate + NAD+ + H2O <=> 2-Oxoglutarate + Ammonia + NADH + H+, EC 1.4.1.2, 1.4.1.3, 1.4.1.14
   NAD+ + L-Glutamate + H2O <-> Ammonia + NADH + 2-Oxoglutarate + H+  (cytoplasmic)
   Genes: WP_010873980.1 or WP_010871407.1

30. Nitrite + 6 H+ + 6 Reduced ferredoxin => 2 H2O + Ammonia + 6 Oxidized ferredoxin, EC 1.7.7.1
   6 Reduced ferredoxin + 6 H+ + Nitrite -> Ammonia + 6 Oxidized ferredoxin + 2 H2O  (cytoplasmic)
   Genes: WP_010873675.1

31. ATP + Ammonia + HCO3- => H2O + ADP + H+ + Carbamoyl phosphate, EC 2.7.2.2
   Ammonia + ATP + HCO3- -> ADP + H2O + Carbamoyl phosphate + H+  (cytoplasmic)
   Genes: WP_010874333.1

32. Pyridoxamine + H2O + Oxygen => Pyridoxal + Ammonia + Hydrogen peroxide, EC 1.4.3.5
   Oxygen + Pyridoxamine + H2O -> Ammonia + Pyridoxal + Hydrogen peroxide + H+  (cytoplasmic)
   Genes: WP_014407112.1

33. Chloroacetaldehyde + NAD+ + H2O <=> Chloroacetic acid + NADH + H+, EC 1.2.1.3
   Chloroacetaldehyde + NAD+ + H2O <-> Chloroacetic acid + NADH + H+  (cytoplasmic)
   Genes: WP_010873792.1

34. Ethanol + NADP+ <=> Acetaldehyde + NADPH + H+, EC 1.1.1.2, 1.1.1.71
   NADP+ + Ethanol <-> NADPH + Acetaldehyde + H+  (cytoplasmic)
   Genes: WP_020862295.1 or WP_010874320.1

35. Ethanol + NAD+ <=> Acetaldehyde + NADH + H+, EC 1.1.1.1, 1.1.1.71
   Ethanol + NAD+ <-> NADH + Acetaldehyde + H+  (cytoplasmic)
   Genes: WP_010871793.1

36. H2O + 2 H+ + 4-Nitrophenyl phosphate => Orthophosphate + 4-Nitrophenol, EC 3.1.3.41
   4-Nitrophenyl phosphate + H2O + 2 H+ -> 4-Nitrophenol + Orthophosphate  (cytoplasmic)

37. 2,6-Dihydroxypseudooxynicotine <=> 2,6-Dihydroxy-N-methylmyosmine + H2O
   2,6-Dihydroxypseudooxynicotine <-> 2,6-Dihydroxy-N-methylmyosmine + H2O  (cytoplasmic)

38. cis-3-Chloro-2-propene-1-ol + NAD+ <=> cis-3-Chloroallyl aldehyde + NADH + H+, EC 1.1.1.1
   cis-3-Chloro-2-propene-1-ol + NAD+ <-> cis-3-Chloroallyl aldehyde + NADH + H+  (cytoplasmic)
   Genes: WP_010871793.1

39. cis-3-Chloroallyl aldehyde + H2O => cis-3-Chloroacrylic acid + 2 H+, EC 1.2.1.3
   cis-3-Chloroallyl aldehyde + H2O -> cis-3-Chloroacrylic acid + 2 H+  (cytoplasmic)
   Genes: WP_010873792.1

40. 2-Carboxy-2,5-dihydro-5-oxofuran-2-acetate => 3-Carboxy-cis,cis-muconate, EC 3.5.4.16
   2-Carboxy-2,5-dihydro-5-oxofuran-2-acetate -> 3-Carboxy-cis,cis-muconate  (cytoplasmic)
   Genes: WP_010873633.1

41. 2,3,4,5-Tetrahydrodipicolinate + NADP+ + H2O <=> (2S,4S)-4-Hydroxy-2,3,4,5-tetrahydrodipicolinate + NADPH + H+, EC 1.17.1.8
   NADP+ + 2,3,4,5-Tetrahydrodipicolinate + H2O <-> (2S,4S)-4-Hydroxy-2,3,4,5-tetrahydrodipicolinate + NADPH + H+  (cytoplasmic)
   Genes: WP_010871272.1

42. 2,3,4,5-Tetrahydrodipicolinate + NAD+ + H2O <=> (2S,4S)-4-Hydroxy-2,3,4,5-tetrahydrodipicolinate + NADH + H+, EC 1.17.1.8
   2,3,4,5-Tetrahydrodipicolinate + NAD+ + H2O <-> (2S,4S)-4-Hydroxy-2,3,4,5-tetrahydrodipicolinate + NADH + H+  (cytoplasmic)
   Genes: WP_010871272.1

43. ATP + beta-D-Glucose => ADP + beta-D-Glucose 6-phosphate, EC 2.7.1.1, 2.7.1.2
   beta-D-Glucose + ATP -> ADP + beta-D-Glucose 6-phosphate + H+  (cytoplasmic)
   Genes: WP_010873839.1 or WP_010873261.1

44. beta-D-Glucose 6-phosphate <=> beta-D-Fructose 6-phosphate, EC 5.3.1.9
   beta-D-Glucose 6-phosphate <-> beta-D-Fructose 6-phosphate  (cytoplasmic)
   Genes: WP_010872791.1

45. alpha-D-Glucose 6-phosphate <=> beta-D-Fructose 6-phosphate, EC 5.3.1.9
   alpha-D-Glucose 6-phosphate <-> beta-D-Fructose 6-phosphate  (cytoplasmic)
   Genes: WP_010872791.1

46. beta-D-Fructose 6-phosphate + D-Glyceraldehyde 3-phosphate <=> D-Erythrose 4-phosphate + D-Xylulose 5-phosphate, EC 2.2.1.1
   D-Glyceraldehyde 3-phosphate + beta-D-Fructose 6-phosphate <-> D-Erythrose 4-phosphate + D-Xylulose 5-phosphate  (cytoplasmic)
   Genes: WP_010871940.1

47. Sedoheptulose 7-phosphate + D-Glyceraldehyde 3-phosphate <=> D-Ribose 5-phosphate + D-Xylulose 5-phosphate, EC 2.2.1.1
   D-Glyceraldehyde 3-phosphate + Sedoheptulose 7-phosphate <-> D-Ribose 5-phosphate + D-Xylulose 5-phosphate  (cytoplasmic)
   Genes: WP_010871940.1

48. D-Ribose 5-phosphate <=> D-Ribulose 5-phosphate, EC 5.3.1.6
   D-Ribose 5-phosphate <-> D-Ribulose 5-phosphate  (cytoplasmic)
   Genes: WP_010873640.1

49. ATP + D-Ribulose 5-phosphate <=> ADP + D-Ribulose 1,5-bisphosphate, EC 2.7.1.19
   D-Ribulose 5-phosphate + ATP <-> D-Ribulose 1,5-bisphosphate + ADP + H+  (cytoplasmic)
   Genes: WP_010873078.1

50. D-Ribulose 1,5-bisphosphate + CO2 + H2O => 2 3-Phospho-D-glycerate, EC 4.1.1.39
   D-Ribulose 1,5-bisphosphate + CO2 + H2O -> 2 3-Phospho-D-glycerate + H+  (cytoplasmic)
   Genes: WP_010873418.1

51. ATP + 3-Phospho-D-glycerate <=> ADP + 3-Phospho-D-glyceroyl phosphate, EC 2.7.2.3
   ATP + 3-Phospho-D-glycerate <-> 3-Phospho-D-glyceroyl phosphate + ADP  (cytoplasmic)
   Genes: WP_010873144.1

52. D-Glyceraldehyde 3-phosphate + Orthophosphate + NAD+ <=> 3-Phospho-D-glyceroyl phosphate + NADH + H+, EC 1.2.1.12, 1.2.1.59
   D-Glyceraldehyde 3-phosphate + Orthophosphate + NAD+ <-> 3-Phospho-D-glyceroyl phosphate + NADH + H+  (cytoplasmic)
   Genes: WP_014407094.1 or WP_010874115.1

53. D-Glyceraldehyde 3-phosphate + Orthophosphate + NADP+ <=> 3-Phospho-D-glyceroyl phosphate + NADPH + H+, EC 1.2.1.13, 1.2.1.59
   D-Glyceraldehyde 3-phosphate + NADP+ + Orthophosphate <-> 3-Phospho-D-glyceroyl phosphate + NADPH + H+  (cytoplasmic)
   Genes: WP_010874115.1

54. 2-Phospho-D-glycerate <=> 3-Phospho-D-glycerate, EC 5.4.2.12, 5.4.2.11
   2-Phospho-D-glycerate <-> 3-Phospho-D-glycerate  (cytoplasmic)
   Genes: WP_010873233.1

55. 3-Phospho-D-glycerate + NAD+ <=> 3-Phosphonooxypyruvate + NADH + H+, EC 1.1.1.95
   NAD+ + 3-Phospho-D-glycerate <-> 3-Phosphonooxypyruvate + NADH + H+  (cytoplasmic)
   Genes: WP_010872507.1 or WP_010872684.1

56. D-Ribulose 5-phosphate <=> D-Xylulose 5-phosphate, EC 5.1.3.1
   D-Ribulose 5-phosphate <-> D-Xylulose 5-phosphate  (cytoplasmic)
   Genes: WP_010872762.1

57. D-Fructose 6-phosphate + D-Glyceraldehyde 3-phosphate <=> D-Erythrose 4-phosphate + D-Xylulose 5-phosphate, EC 2.2.1.1
   D-Glyceraldehyde 3-phosphate + D-Fructose 6-phosphate <-> D-Erythrose 4-phosphate + D-Xylulose 5-phosphate + H+  (cytoplasmic)
   Genes: WP_010871940.1

58. Sedoheptulose 7-phosphate + D-Glyceraldehyde 3-phosphate <=> D-Erythrose 4-phosphate + beta-D-Fructose 6-phosphate, EC 2.2.1.2
   D-Glyceraldehyde 3-phosphate + Sedoheptulose 7-phosphate <-> D-Erythrose 4-phosphate + beta-D-Fructose 6-phosphate  (cytoplasmic)
   Genes: WP_010871442.1

59. Sedoheptulose 1,7-bisphosphate <=> Glycerone phosphate + D-Erythrose 4-phosphate, EC 4.1.2.13
   Sedoheptulose 1,7-bisphosphate <-> D-Erythrose 4-phosphate + Glycerone phosphate  (cytoplasmic)
   Genes: WP_010873024.1 or WP_010873412.1

60. D-Fructose 1-phosphate <=> Glycerone phosphate + D-Glyceraldehyde, EC 4.1.2.13
   D-Fructose 1-phosphate <-> D-Glyceraldehyde + Glycerone phosphate  (cytoplasmic)
   Genes: WP_010873024.1 or WP_010873412.1

61. D-Glyceraldehyde 3-phosphate <=> Glycerone phosphate, EC 5.3.1.1
   D-Glyceraldehyde 3-phosphate <-> Glycerone phosphate  (cytoplasmic)
   Genes: WP_010873374.1

62. Glycerone phosphate => Methylglyoxal + Orthophosphate, EC 4.2.3.3
   Glycerone phosphate -> Methylglyoxal + Orthophosphate  (cytoplasmic)
   Genes: WP_010874019.1

63. D-Fructose 1,6-bisphosphate <=> Glycerone phosphate + D-Glyceraldehyde 3-phosphate, EC 4.1.2.13
   D-Fructose 1,6-bisphosphate <-> D-Glyceraldehyde 3-phosphate + Glycerone phosphate + H+  (cytoplasmic)
   Genes: WP_010873024.1 or WP_010873412.1

64. beta-D-Fructose 1,6-bisphosphate <=> Glycerone phosphate + D-Glyceraldehyde 3-phosphate, EC 4.1.2.13
   beta-D-Fructose 1,6-bisphosphate <-> D-Glyceraldehyde 3-phosphate + Glycerone phosphate  (cytoplasmic)
   Genes: WP_010873024.1 or WP_010873412.1

65. ATP + beta-D-Fructose 6-phosphate => ADP + beta-D-Fructose 1,6-bisphosphate, EC 2.7.1.11
   ATP + beta-D-Fructose 6-phosphate -> ADP + H+ + beta-D-Fructose 1,6-bisphosphate  (cytoplasmic)
   Genes: WP_010871475.1 or WP_010873994.1

66. ATP + D-Ribose 5-phosphate <=> AMP + 5-Phospho-alpha-D-ribose 1-diphosphate, EC 2.7.6.1
   D-Ribose 5-phosphate + ATP <-> AMP + 5-Phospho-alpha-D-ribose 1-diphosphate + H+  (cytoplasmic)
   Genes: WP_010873832.1

67. alpha-D-Glucose 6-phosphate <=> beta-D-Glucose 6-phosphate, EC 5.3.1.9, 5.1.3.15
   alpha-D-Glucose 6-phosphate <-> beta-D-Glucose 6-phosphate  (cytoplasmic)
   Genes: WP_010872791.1

68. beta-D-Glucose 6-phosphate + NADP+ <=> D-Glucono-1,5-lactone 6-phosphate + NADPH + H+, EC 1.1.1.49, 1.1.1.363
   NADP+ + beta-D-Glucose 6-phosphate <-> D-Glucono-1,5-lactone 6-phosphate + NADPH + H+  (cytoplasmic)
   Genes: WP_010872081.1

69. D-Glucono-1,5-lactone 6-phosphate + H2O <=> 6-Phospho-D-gluconate, EC 3.1.1.31
   D-Glucono-1,5-lactone 6-phosphate + H2O <-> 6-Phospho-D-gluconate + H+  (cytoplasmic)
   Genes: WP_010874208.1

70. NADP+ + 6-Phospho-D-gluconate => NADPH + CO2 + D-Ribulose 5-phosphate, EC 1.1.1.44
   NADP+ + 6-Phospho-D-gluconate -> D-Ribulose 5-phosphate + NADPH + CO2  (cytoplasmic)
   Genes: WP_014407132.1

71. Citrate <=> cis-Aconitate + H2O, EC 4.2.1.3
   Citrate <-> cis-Aconitate + H2O  (cytoplasmic)
   Genes: WP_010874171.1

72. Isocitrate <=> cis-Aconitate + H2O, EC 4.2.1.3
   Isocitrate <-> cis-Aconitate + H2O  (cytoplasmic)
   Genes: WP_010874171.1

73. 9alpha-Hydroxyandrosta-1,4-diene-3,17-dione <=> 3-Hydroxy-9,10-secoandrosta-1,3,5(10)-triene-9,17-dione
   9alpha-Hydroxyandrosta-1,4-diene-3,17-dione <-> 3-Hydroxy-9,10-secoandrosta-1,3,5(10)-triene-9,17-dione  (cytoplasmic)

74. H2O + Urea + 2 H+ => CO2 + 2 Ammonia, EC 3.5.1.5
   H2O + 2 H+ + Urea -> 2 Ammonia + CO2  (cytoplasmic)
   Genes: WP_010872479.1 or WP_010871711.1 or WP_010873106.1

75. ATP + alpha-D-Glucose => ADP + alpha-D-Glucose 6-phosphate, EC 2.7.1.1, 2.7.1.2
   alpha-D-Glucose + ATP -> ADP + alpha-D-Glucose 6-phosphate + H+  (cytoplasmic)
   Genes: WP_010873839.1 or WP_010873261.1

76. D-Glucose 1-phosphate <=> alpha-D-Glucose 6-phosphate, EC 5.4.2.2, 5.4.2.5
   D-Glucose 1-phosphate <-> alpha-D-Glucose 6-phosphate  (cytoplasmic)
   Genes: WP_010874179.1 or WP_041426079.1

77. Acrylonitrile + 2 H2O <=> Acrylic acid + Ammonia, EC 3.5.5.7
   Acrylonitrile + 2 H2O <-> Ammonia + Acrylic acid  (cytoplasmic)
   Genes: WP_014407149.1

78. 5-(N-Methyl-4,5-dihydro-1H-pyrrol-2-yl)pyridin-2-ol + H2O <=> 6-Hydroxypseudooxynicotine, EC 1.5.3.5, 1.5.3.6
   H2O + 5-(N-Methyl-4,5-dihydro-1H-pyrrol-2-yl)pyridin-2-ol <-> 6-Hydroxypseudooxynicotine  (cytoplasmic)

79. N-Methylmyosmine + H2O => Pseudooxynicotine
   N-Methylmyosmine + H2O -> Pseudooxynicotine  (cytoplasmic)

80. 5-Fluoromuconolactone + H2O => 2-Maleylacetate + Hydrofluoric acid, EC 3.1.1.45
   5-Fluoromuconolactone + H2O -> Hydrofluoric acid + 2-Maleylacetate + H+  (cytoplasmic)
   Genes: WP_010871818.1

81. trans-4-Carboxymethylenebut-2-en-4-olide + H2O <=> 2-Maleylacetate, EC 3.1.1.45
   trans-4-Carboxymethylenebut-2-en-4-olide + H2O <-> 2-Maleylacetate + H+  (cytoplasmic)
   Genes: WP_010871818.1

82. 2 S-Adenosyl-L-methionine + Uroporphyrinogen III => 2 S-Adenosyl-L-homocysteine + Precorrin 2, EC 2.1.1.107
   2 S-Adenosyl-L-methionine + Uroporphyrinogen III -> 2 S-Adenosyl-L-homocysteine + Precorrin 2 + H+  (cytoplasmic)
   Genes: WP_010873292.1 or WP_010873621.1

83. (2R)-O-Phospho-3-sulfolactate + H2O => (2R)-3-Sulfolactate + Orthophosphate, EC 3.1.3.71
   (2R)-O-Phospho-3-sulfolactate + H2O -> (2R)-3-Sulfolactate + Orthophosphate + H+  (cytoplasmic)
   Genes: WP_010872535.1

84. (2R)-3-Sulfolactate + NAD+ <=> 3-Sulfopyruvate + NADH + H+, EC 1.1.1.37, 1.1.1.337
   (2R)-3-Sulfolactate + NAD+ <-> 3-Sulfopyruvate + NADH + H+  (cytoplasmic)
   Genes: WP_010873697.1

85. 2,4,5-Trichloro-2,5-cyclohexadiene-1-ol => 2,5-Dichlorophenol + Hydrochloric acid
   2,4,5-Trichloro-2,5-cyclohexadiene-1-ol -> 2,5-Dichlorophenol + Hydrochloric acid + H+  (cytoplasmic)

86. 1,2,4-Trichlorobenzene + Hydrochloric acid => 1,3,4,6-Tetrachloro-1,4-cyclohexadiene
   1,2,4-Trichlorobenzene + Hydrochloric acid + H+ -> 1,3,4,6-Tetrachloro-1,4-cyclohexadiene  (cytoplasmic)

87. H2O + Succinate semialdehyde + NADP+ => NADPH + Succinate + 2 H+, EC 1.2.1.79, 1.2.1.16
   NADP+ + Succinate semialdehyde + H2O -> NADPH + Succinate + 2 H+  (cytoplasmic)
   Genes: WP_010873318.1

88. ATP + Succinate + CoA <=> ADP + Orthophosphate + Succinyl-CoA, EC 6.2.1.5
   Succinate + CoA + ATP <-> Succinyl-CoA + ADP + Orthophosphate  (cytoplasmic)
   Genes: WP_010871573.1 or WP_010873000.1

89. Vanillyl alcohol + Oxygen => 4-Hydroxy-3-methoxy-benzaldehyde + Hydrogen peroxide, EC 2.7.4.11, 2.7.4.3
   Oxygen + Vanillyl alcohol -> Hydrogen peroxide + 4-Hydroxy-3-methoxy-benzaldehyde  (cytoplasmic)
   Genes: WP_197525960.1 or WP_010871271.1

90. Protoanemonin + H2O <=> cis-Acetylacrylate, EC 3.1.1.45
   Protoanemonin + H2O <-> cis-Acetylacrylate  (cytoplasmic)
   Genes: WP_010871818.1

91. L-Homoserine + NADP+ <=> L-Aspartate 4-semialdehyde + NADPH + H+, EC 1.1.1.3
   L-Homoserine + NADP+ <-> NADPH + L-Aspartate 4-semialdehyde + H+  (cytoplasmic)
   Genes: WP_010873552.1

92. L-Aspartate 4-semialdehyde + Orthophosphate + NADP+ <=> 4-Phospho-L-aspartate + NADPH + H+, EC 1.2.1.11
   NADP+ + L-Aspartate 4-semialdehyde + Orthophosphate <-> NADPH + H+ + 4-Phospho-L-aspartate  (cytoplasmic)
   Genes: WP_010874092.1

93. L-Homoserine + NAD+ <=> L-Aspartate 4-semialdehyde + NADH + H+, EC 1.1.1.3
   L-Homoserine + NAD+ <-> L-Aspartate 4-semialdehyde + NADH + H+  (cytoplasmic)
   Genes: WP_010873552.1

94. L-Aspartate 4-semialdehyde + Pyruvate => (2S,4S)-4-Hydroxy-2,3,4,5-tetrahydrodipicolinate + H2O, EC 4.3.3.7
   L-Aspartate 4-semialdehyde + Pyruvate -> (2S,4S)-4-Hydroxy-2,3,4,5-tetrahydrodipicolinate + H2O + H+  (cytoplasmic)
   Genes: WP_010874093.1

95. Trichloroethanol => Chloral
   Trichloroethanol -> H+ + Chloral  (cytoplasmic)

96. 5-Methyltetrahydrofolate + NADP+ <=> 5,10-Methylenetetrahydrofolate + NADPH + H+, EC 1.5.1.20, 1.5.1.53
   NADP+ + 5-Methyltetrahydrofolate <-> 5,10-Methylenetetrahydrofolate + NADPH + H+  (cytoplasmic)
   Genes: WP_010872353.1

97. 5-Methyltetrahydrofolate + NAD+ <=> 5,10-Methylenetetrahydrofolate + NADH + H+, EC 1.5.1.20, 1.5.1.54
   5-Methyltetrahydrofolate + NAD+ <-> 5,10-Methylenetetrahydrofolate + NADH + H+  (cytoplasmic)
   Genes: WP_010872353.1

98. 5,10-Methylenetetrahydrofolate + Glycine + H2O <=> Tetrahydrofolate + L-Serine, EC 2.1.2.1
   5,10-Methylenetetrahydrofolate + Glycine + H2O <-> L-Serine + Tetrahydrofolate  (cytoplasmic)
   Genes: WP_010871753.1

99. L-Serine + 5,6,7,8-Tetrahydromethanopterin <=> 5,10-Methylenetetrahydromethanopterin + Glycine + H2O, EC 2.1.2.1
   L-Serine + 5,6,7,8-Tetrahydromethanopterin <-> Glycine + 5,10-Methylenetetrahydromethanopterin + H2O  (cytoplasmic)
   Genes: WP_010871753.1

100. 5-Amino-6-(1-D-ribitylamino)uracil + L-Tyrosine + S-Adenosyl-L-methionine => 5-Amino-5-(4-hydroxybenzyl)-6-(D-ribitylimino)-5,6-dihydrouracil + Iminoglycine + L-Methionine + 5'-Deoxyadenosine, EC 2.5.1.147
   5-Amino-6-(1-D-ribitylamino)uracil + S-Adenosyl-L-methionine + L-Tyrosine -> L-Methionine + 5'-Deoxyadenosine + Iminoglycine + 5-Amino-5-(4-hydroxybenzyl)-6-(D-ribitylimino)-5,6-dihydrouracil + H+  (cytoplasmic)
   Genes: WP_010871456.1

101. 5-Amino-5-(4-hydroxybenzyl)-6-(D-ribitylimino)-5,6-dihydrouracil + S-Adenosyl-L-methionine => 7,8-Didemethyl-8-hydroxy-5-deazariboflavin + Ammonia + L-Methionine + 5'-Deoxyadenosine, EC 4.3.1.32
   5-Amino-5-(4-hydroxybenzyl)-6-(D-ribitylimino)-5,6-dihydrouracil + S-Adenosyl-L-methionine -> L-Methionine + 5'-Deoxyadenosine + Ammonia + 7,8-Didemethyl-8-hydroxy-5-deazariboflavin  (cytoplasmic)
   Genes: WP_010871846.1

102. (S)-Malate <=> Fumarate + H2O, EC 4.2.1.2
   (S)-Malate <-> Fumarate + H2O  (cytoplasmic)
   Genes: WP_010873427.1

103. Isocitrate + NADP+ <=> Oxalosuccinate + NADPH + H+, EC 1.1.1.42
   NADP+ + Isocitrate <-> Oxalosuccinate + NADPH + H+  (cytoplasmic)
   Genes: WP_010871465.1

104. Oxalosuccinate => 2-Oxoglutarate + CO2, EC 1.1.1.42
   Oxalosuccinate + H+ -> CO2 + 2-Oxoglutarate  (cytoplasmic)
   Genes: WP_010871465.1

105. Vanillate + Oxygen + NADH + H+ => 3,4-Dihydroxybenzoate + NAD+ + H2O + Formaldehyde, EC 1.14.13.82
   Oxygen + NADH + Vanillate + H+ -> 3,4-Dihydroxybenzoate + Formaldehyde + NAD+ + H2O  (cytoplasmic)
   Genes: WP_020862230.1

106. Glutathione + Formaldehyde => S-(Hydroxymethyl)glutathione, EC 4.4.1.22
   Formaldehyde + Glutathione -> S-(Hydroxymethyl)glutathione  (cytoplasmic)

107. S-(Hydroxymethyl)glutathione + NAD+ <=> S-Formylglutathione + NADH + H+, EC 1.1.1.284
   NAD+ + S-(Hydroxymethyl)glutathione <-> S-Formylglutathione + NADH + H+  (cytoplasmic)
   Genes: WP_010871793.1

108. S-Formylglutathione + H2O => Formate + Glutathione, EC 3.1.2.12
   S-Formylglutathione + H2O -> Glutathione + H+ + Formate  (cytoplasmic)
   Genes: WP_010871792.1

109. 2,5-Dichloro-carboxymethylenebut-2-en-4-olide + H2O => 2,5-Dichloro-4-oxohex-2-enedioate, EC 3.1.1.45
   2,5-Dichloro-carboxymethylenebut-2-en-4-olide + H2O -> 2,5-Dichloro-4-oxohex-2-enedioate + H+  (cytoplasmic)
   Genes: WP_010871818.1

110. 1-Hydroxymethylnaphthalene + NAD+ <=> 1-Naphthaldehyde + NADH + H+, EC 1.1.1.1
   1-Hydroxymethylnaphthalene + NAD+ <-> 1-Naphthaldehyde + NADH + H+  (cytoplasmic)
   Genes: WP_010871793.1

111. LL-2,6-Diaminoheptanedioate <=> meso-2,6-Diaminoheptanedioate, EC 5.1.1.7
   LL-2,6-Diaminoheptanedioate <-> meso-2,6-Diaminoheptanedioate  (cytoplasmic)
   Genes: WP_010874266.1

112. S-Sulfanylglutathione + Oxygen + H2O => Glutathione + Sulfite, EC 1.13.11.18
   Oxygen + S-Sulfanylglutathione + H2O -> Sulfite + Glutathione + H+  (cytoplasmic)
   Genes: WP_010872482.1

113. (2-Naphthyl)methanol + NAD+ <=> 2-Naphthaldehyde + NADH + H+, EC 1.1.1.1
   (2-Naphthyl)methanol + NAD+ <-> 2-Naphthaldehyde + NADH + H+  (cytoplasmic)
   Genes: WP_010871793.1

114. 4-Fluoromuconolactone + H2O => 2-Maleylacetate + Hydrofluoric acid, EC 3.1.1.45
   H2O + 4-Fluoromuconolactone -> Hydrofluoric acid + 2-Maleylacetate + H+  (cytoplasmic)
   Genes: WP_010871818.1

115. 2-Chloro-2,5-dihydro-5-oxofuran-2-acetate => cis-4-Carboxymethylenebut-2-en-4-olide + Hydrochloric acid
   2-Chloro-2,5-dihydro-5-oxofuran-2-acetate -> cis-4-Carboxymethylenebut-2-en-4-olide + Hydrochloric acid + H+  (cytoplasmic)

116. cis-4-Carboxymethylenebut-2-en-4-olide + H2O => 2-Maleylacetate, EC 3.1.1.45
   cis-4-Carboxymethylenebut-2-en-4-olide + H2O -> 2-Maleylacetate + H+  (cytoplasmic)
   Genes: WP_010871818.1

117. 2 2,3,6-Trihydroxypyridine + 2 Oxygen => Blue pigment + 2 Hydrogen peroxide
   2 Oxygen + 2 2,3,6-Trihydroxypyridine -> Blue pigment + 2 Hydrogen peroxide  (cytoplasmic)

118. 2,3,5-Trichlorodienelactone + H2O => 2,3,5-Trichloromaleylacetate, EC 3.1.1.45
   2,3,5-Trichlorodienelactone + H2O -> 2,3,5-Trichloromaleylacetate + H+  (cytoplasmic)
   Genes: WP_010871818.1

119. 4-Carboxy-2-hydroxy-6-methoxy-6-oxohexa-2,4-dienoate => 2-Pyrone-4,6-dicarboxylate + Methanol
   4-Carboxy-2-hydroxy-6-methoxy-6-oxohexa-2,4-dienoate -> 2-Pyrone-4,6-dicarboxylate + Methanol  (cytoplasmic)

120. Pyridoxine + Oxygen => Pyridoxal + Hydrogen peroxide, EC 1.4.3.5, 1.1.3.12
   Pyridoxine + Oxygen -> Pyridoxal + Hydrogen peroxide + H+  (cytoplasmic)
   Genes: WP_014407112.1

121. trans-3-Chloro-2-propene-1-ol + NAD+ <=> trans-3-Chloroallyl aldehyde + NADH + H+, EC 1.1.1.1
   NAD+ + trans-3-Chloro-2-propene-1-ol <-> trans-3-Chloroallyl aldehyde + NADH + H+  (cytoplasmic)
   Genes: WP_010871793.1

122. trans-3-Chloroallyl aldehyde + H2O => trans-3-Chloroacrylic acid + 2 H+, EC 1.2.1.3
   trans-3-Chloroallyl aldehyde + H2O -> trans-3-Chloroacrylic acid + 2 H+  (cytoplasmic)
   Genes: WP_010873792.1

123. cis-2-Chloro-4-carboxymethylenebut-2-en-1,4-olide + H2O <=> 2-Chloromaleylacetate, EC 3.1.1.45
   cis-2-Chloro-4-carboxymethylenebut-2-en-1,4-olide + H2O <-> 2-Chloromaleylacetate + H+  (cytoplasmic)
   Genes: WP_010871818.1

124. ATP + L-Homoserine => ADP + O-Phospho-L-homoserine, EC 2.7.1.39
   L-Homoserine + ATP -> ADP + O-Phospho-L-homoserine + H+  (cytoplasmic)
   Genes: WP_010872321.1 or WP_010872002.1

125. O-Phospho-L-homoserine + H2O => L-Threonine + Orthophosphate, EC 4.2.3.1
   H2O + O-Phospho-L-homoserine -> L-Threonine + Orthophosphate  (cytoplasmic)
   Genes: WP_010872904.1 or WP_010872388.1

126. (R)-Lactate + NAD+ <=> Pyruvate + NADH + H+, EC 1.1.1.28
   NAD+ + (R)-Lactate <-> NADH + Pyruvate + H+  (cytoplasmic)
   Genes: WP_010874176.1

127. (S)-Malate + NAD+ <=> Pyruvate + CO2 + NADH + H+, EC 1.1.1.38, 1.1.1.39
   (S)-Malate + NAD+ <-> CO2 + NADH + Pyruvate + H+  (cytoplasmic)
   Genes: WP_010871291.1

128. Sedoheptulose 1,7-bisphosphate + H2O => Sedoheptulose 7-phosphate + Orthophosphate, EC 3.1.3.11, 3.1.3.37
   Sedoheptulose 1,7-bisphosphate + H2O -> Sedoheptulose 7-phosphate + Orthophosphate  (cytoplasmic)
   Genes: WP_010872613.1 or WP_010873039.1 or WP_010872613.1

129. 1-Carboxybiuret <=> Biuret + CO2
   1-Carboxybiuret <-> CO2 + Biuret  (cytoplasmic)

130. Isocitrate + NADP+ => NADPH + CO2 + 2-Oxoglutarate, EC 1.1.1.42
   NADP+ + Isocitrate -> NADPH + CO2 + 2-Oxoglutarate  (cytoplasmic)
   Genes: WP_010871465.1

131. 6-Hydroxyhexanoic acid + NADP+ <=> Adipate semialdehyde + NADPH + H+, EC 1.1.1.2
   NADP+ + 6-Hydroxyhexanoic acid <-> NADPH + Adipate semialdehyde + H+  (cytoplasmic)
   Genes: WP_020862295.1 or WP_010874320.1

132. ATP + L-Aspartate => ADP + 4-Phospho-L-aspartate, EC 2.7.2.4
   L-Aspartate + ATP -> ADP + 4-Phospho-L-aspartate  (cytoplasmic)
   Genes: WP_010874158.1

133. 3-Chloro-2-methylmaleylacetate => 3-Chloro-2-methyldienelactone + H2O, EC 3.1.1.45
   3-Chloro-2-methylmaleylacetate -> 3-Chloro-2-methyldienelactone + H2O  (cytoplasmic)
   Genes: WP_010871818.1

134. 2-Chloro-5-methyl-cis-dienelactone + H2O <=> 2-Chloro-5-methylmaleylacetate, EC 3.1.1.45
   2-Chloro-5-methyl-cis-dienelactone + H2O <-> 2-Chloro-5-methylmaleylacetate + H+  (cytoplasmic)
   Genes: WP_010871818.1

135. (2R,3R)-3-Methylglutamyl-5-semialdehyde-N6-lysine => L-Pyrrolysine + H2O
   (2R,3R)-3-Methylglutamyl-5-semialdehyde-N6-lysine -> H2O + L-Pyrrolysine  (cytoplasmic)

136. 2,3-Dihydroxybenzoate => Catechol + CO2, EC 4.1.1.46
   2,3-Dihydroxybenzoate -> Catechol + CO2  (cytoplasmic)
   Genes: WP_010873846.1

137. D-Allose 6-phosphate <=> D-Allulose 6-phosphate, EC 5.3.1.6
   D-Allose 6-phosphate <-> D-Allulose 6-phosphate  (cytoplasmic)
   Genes: WP_010873640.1

138. ATP + D-Fructose 6-phosphate <=> ADP + D-Fructose 1,6-bisphosphate, EC 2.7.1.11
   ATP + H+ + D-Fructose 6-phosphate <-> ADP + D-Fructose 1,6-bisphosphate  (cytoplasmic)
   Genes: WP_010871475.1 or WP_010873994.1

139. D-Fructose 1,6-bisphosphate + H2O <=> D-Fructose 6-phosphate + Orthophosphate, EC 3.1.3.11
   D-Fructose 1,6-bisphosphate + H2O <-> Orthophosphate + H+ + D-Fructose 6-phosphate  (cytoplasmic)
   Genes: WP_010873039.1 or WP_010872613.1

Genes: WP_010872955.1, WP_010872791.1, WP_010874230.1, WP_010873675.1, WP_010871646.1, WP_010874175.1, WP_010874333.1, WP_014407112.1, WP_010873792.1, WP_010873895.1, WP_010873726.1, WP_010873078.1, WP_010873144.1, WP_020862295.1, WP_010874320.1, WP_010873413.1, WP_010871793.1, WP_010873633.1, WP_010874092.1, WP_010871272.1, WP_010873839.1, WP_010873261.1, WP_010871940.1, WP_010874171.1, WP_010871292.1, WP_014407087.1, WP_014407094.1, WP_010874115.1, WP_010872479.1, WP_010871711.1, WP_010873106.1, WP_014407149.1, WP_010872337.1, WP_010873418.1, WP_010871465.1, WP_010873640.1, WP_010871818.1, WP_010873647.1, WP_010873697.1, WP_010873292.1, WP_010873621.1, WP_010872335.1, WP_010872535.1, WP_010873013.1, WP_010871753.1, WP_010871792.1, WP_010873318.1, WP_197525960.1, WP_010871271.1, WP_010872790.1, WP_010873552.1, WP_010873233.1, WP_010873024.1, WP_010873412.1, WP_010872762.1, WP_010872353.1, WP_010873374.1, WP_010871407.1, WP_010871456.1, WP_010871475.1, WP_010873994.1, WP_010873427.1, WP_223211359.1, WP_010872081.1, WP_010871692.1, WP_020862230.1, WP_010871442.1, WP_010871817.1, WP_010873039.1, WP_010872613.1, WP_010874019.1, WP_010874266.1, WP_010871683.1, WP_010873133.1, WP_010873525.1, WP_010871439.1, WP_010872482.1, WP_010872691.1, WP_010874179.1, WP_041426079.1, WP_010872904.1, WP_010872388.1, WP_010872507.1, WP_010872684.1, WP_010872321.1, WP_010872002.1, WP_010874176.1, WP_010871291.1, WP_010874208.1, WP_010873656.1, WP_010871846.1, WP_010873980.1, WP_010874093.1, WP_010871573.1, WP_010873000.1, WP_010871586.1, WP_010873487.1, WP_010874158.1, WP_014407132.1, WP_010871499.1, WP_010873846.1, WP_010873832.1, WP_010872368.1

Subsystem: Microbial metabolism in diverse environments